# Cardiolipin Biosynthesis CL(12:0/16:0/18:1(11Z)/22:1(11Z)) (SMP0006436, PW007234)

Organism: Saccharomyces cerevisiae
Category: Metabolic

## Summary
The biosynthesis of cardiolipin (CL) begins in the endoplasmic reticulum. Glycerone phosphate interacts with an NADPH resulting in the release of NADP and glycerol 3-phosphate. Glycerol 3-phosphate reacts with glycerol-3-phosphate O-acyltransferase resulting in the release of 1-acyl-sn-glycerol 3-phosphate (lysophosphatidic acid or LysoPA). The resulting compound reacts with an acyl-CoA via lysophosphatidate acyltransferase, resulting in the release of a phosphatidic acid (PA or 1,2-diacyl-sn-glycerol 3-phosphate). Phosphatidic acid is transported to the mitochondrial outer membrane. Once in, it gets transported into the mitochondrial inner membrane. The phosphatidic acid reacts with cytidine triphosphate through a phosphatidate cytidyltransferase resulting in the release of a CDP-diacylglycerol (CDP-DG). The resulting compound reacts with a glycerol 3-phosphate through a CDP-diacylglycerol-glycerol-3-phosphate 3-phosphatidyltransferase resulting in the release of cytidine monophosphate and phosphatidylglycerophosphate (PGP). PGP reacts with phosphatidylglycerophosphatase GEP4 resulting in the release of phosphatidylglycerol (PG). PG reacts with a CDP-DG through a cardiolipin synthase resulting in the release of CL and cytidine monophosphate. Cardiolipin remodelling begins with the removal of an acyl chain to form 1-monolysocardiolipin (1-MLCL) via the lipase Cld1p. This is followed by the enzyme Taz1p transferring an acyl chain from a phospholipid (e.g. phosphatidylcholine) to reform cardiolipin.

## Reactions and transport
1. Hydrogen Ion + Glycerone phosphate + NADPH => NADP + Glycerol 3-phosphate
2. (2E)-Hexadecenoyl-CoA + Glycerol 3-phosphate => Coenzyme A + 1-palmitoylglycerol 3-phosphate; catalyst: Glycerol-3-phosphate O-acyltransferase (GPT2, SCT1)
3. Palmityl-CoA + 1-palmitoylglycerol 3-phosphate => Coenzyme A + PA(12:0/16:0); catalyst: oleoyl-CoA: lysophosphatidate acyltransferase (LOA1, ALE1, TGL4, SLC1, TGL5)
4. Transport: PA(12:0/16:0) [Mitochondrial Outer Membrane] => PA(12:0/16:0) [Inner Membrane]; transporter: Ups1/Mdm35p heterodimer (UPS1, MDM35)
5. Transport: PA(12:0/16:0) [Endoplasmic Reticulum] => PA(12:0/16:0) [Mitochondrial Outer Membrane]; transporter: ERMES COMPLEX (MMM1, MDM12, MDM10, MDM34)
6. PA(12:0/16:0) + Cytidine triphosphate + Hydrogen Ion => CDP-DG(12:0/16:0) + Pyrophosphate; catalyst: Phosphatidate cytidylyltransferase (CDS1, TAM41); EC 2.7.7.41
7. CDP-DG(12:0/16:0) + Glycerol 3-phosphate => Cytidine monophosphate + PGP(16:0/16:0) + Hydrogen Ion; catalyst: CDP-diacylglycerol--glycerol-3-phosphate 3-phosphatidyltransferase (PGS1); EC 2.7.8.5
8. Water + PGP(16:0/16:0) => PG(16:0/16:0) + Phosphate; catalyst: Phosphatidylglycerophosphatase GEP4, mitochondrial (GEP4); EC 3.1.3.27
9. PG(16:0/16:0) + CDP-DG(16:0/16:0) => Cytidine monophosphate + Hydrogen Ion + CL(12:0/16:0/18:1(11Z)/22:1(11Z)); catalyst: Cardiolipin synthase (CMP-forming) (CRD1); EC 2.7.8.41
10. CL(12:0/16:0/18:1(11Z)/22:1(11Z)) => CL(12:0/16:0/18:1(11Z)/22:1(11Z)) (the change is not specified)
11. CL(12:0/16:0/18:1(11Z)/22:1(11Z)) => 1-MLCL(0:0/16:0/16:0/16:0); catalyst: lipase Cldp1 (CENPK1137D_3078)
12. 1-MLCL(0:0/16:0/16:0/16:0) => 2-MLCL(16:0/16:0/16:0/0:0)
13. 2-MLCL(16:0/16:0/16:0/0:0) => 2-MLCL(16:0/16:0/16:0/0:0) (the change is not specified)
14. 2-MLCL(16:0/16:0/16:0/0:0) => CL(12:0/16:0/18:1(11Z)/22:1(11Z)); catalyst: transacylase Taz1p (CENPK1137D_1833)

## Proteins
Glycerol-3-phosphate O-acyltransferase 2 (GPT2, P36148); Glycerol-3-phosphate O-acyltransferase 1 (SCT1, P32784); acyl-CoA:lyso-phospholipid acyltransferase (ALE1, Q08548); Probable 1-acyl-sn-glycerol-3-phosphate acyltransferase (SLC1, P33333); Lipase 4 (TGL4, P36165); Lysophosphatidic acid:oleoyl-CoA acyltransferase 1 (LOA1, Q06508); Lipase 5 (TGL5, Q12043); CDP-diacylglycerol--glycerol-3-phosphate 3-phosphatidyltransferase (PGS1, P25578); Phosphatidate cytidylyltransferase, mitochondrial (TAM41, P53230); Phosphatidylglycerophosphatase GEP4, mitochondrial (GEP4, P38812); Protein UPS1, mitochondrial (UPS1, Q05776); Mitochondrial distribution and morphology protein 34 (MDM34, P53083); Phosphatidate cytidylyltransferase (CDS1, P38221); Mitochondrial distribution and morphology protein 35 (MDM35, O60200); Maintenance of mitochondrial morphology protein 1 (MMM1, P41800); Mitochondrial distribution and morphology protein 10 (MDM10, P18409); Mitochondrial distribution and morphology protein 12 (MDM12, Q92328); Cardiolipin synthase (CMP-forming) (CRD1, Q07560); lipase Cldp1 (CENPK1137D_3078, N1P9W4); transacylase Taz1p (CENPK1137D_1833, N1NWI7)

## Metabolites
(2E)-Hexadecenoyl-CoA; 1-MLCL(0:0/16:0/16:0/16:0); 1-palmitoylglycerol 3-phosphate; 2-MLCL(16:0/16:0/16:0/0:0); CDP-DG(12:0/16:0); CDP-DG(16:0/16:0); CL(12:0/16:0/18:1(11Z)/22:1(11Z)); Coenzyme A; Cytidine monophosphate; Cytidine triphosphate; Glycerol 3-phosphate; Glycerone phosphate; Hydrogen Ion; NADP; NADPH; PA(12:0/16:0); PG(16:0/16:0); PGP(16:0/16:0); Palmityl-CoA; Phosphate; Pyrophosphate; Water